De Novo Triacylglycerol Biosynthesis TG(a-25:0/i-18:0/10:0) (SMP0039432, PW040336)

Organism: Homo sapiens
Category: Metabolic

Steps:
1. NADH + Dihydroxyacetone phosphate + Hydrogen Ion => NAD + Glycerol 3-phosphate; catalysed by Glycerol-3-phosphate dehydrogenase [NAD(+)], cytoplasmic (GPD1)
2. Anteisopentacosanoyl-CoA + Glycerol 3-phosphate => Coenzyme A + LPA(a-25:0/0:0); catalysed by Glycerol-3-phosphate acyltransferase 1, mitochondrial (GPAM)
3. LPA(a-25:0/0:0) + Isooctadecanoyl-CoA => Coenzyme A + PA(a-25:0/i-18:0); catalysed by 1-acyl-sn-glycerol-3-phosphate acyltransferase alpha (AGPAT1)
4. PA(a-25:0/i-18:0) + Water => DG(a-25:0/i-18:0/0:0) + Phosphate; catalysed by Phosphatidate phosphatase LPIN1 (LPIN1)
5. DG(a-25:0/i-18:0/0:0) + Decanoyl-CoA => Coenzyme A + TG(a-25:0/i-18:0/10:0); catalysed by Diacylglycerol O-acyltransferase 1 (DGAT1)

Linked pathways:
Glycolysis via Dihydroxyacetone phosphate

Proteins:
Glycerol-3-phosphate acyltransferase 1, mitochondrial (GPAM, Q9HCL2); Glycerol-3-phosphate dehydrogenase [NAD(+)], cytoplasmic (GPD1, P21695); 1-acyl-sn-glycerol-3-phosphate acyltransferase alpha (AGPAT1, Q99943); Diacylglycerol O-acyltransferase 1 (DGAT1, O75907); Phosphatidate phosphatase LPIN1 (LPIN1, Q14693)

Metabolites:
Anteisopentacosanoyl-CoA; Coenzyme A; DG(a-25:0/i-18:0/0:0); Decanoyl-CoA; Dihydroxyacetone phosphate; Glycerol 3-phosphate; Hydrogen Ion; Isooctadecanoyl-CoA; LPA(a-25:0/0:0); NAD; NADH; PA(a-25:0/i-18:0); Phosphate; TG(a-25:0/i-18:0/10:0); Water

Summary:
A triglyceride (TG, triacylglycerol, TAG, or triacylglyceride) is an ester derived from glycerol and three fatty acids. Triglycerides are the main constituents of body fat in humans and other animals, as well as vegetable fat. They are also present in the blood to enable the bidirectional transference of adipose fat and blood glucose from the liver, and are a major component of human skin oils. (Wikipedia) De novo biosynthesis of triglycerides is also known as the phosphatidic acid pathway, and it is mainly associated with the liver and adipose tissue. All membrane-localized enzymes are coloured dark green in the image. First, dihydroxyacetone phosphate (or glycerone phosphate) from glycolysis is used by the cytosolic enzyme glycerol-3-phosphate dehydrogenase [NAD(+)] to synthesize sn-glycerol 3-phosphate. Second, the mitochondrial outer membrane enzyme glycerol-3-phosphate acyltransferase esterifies an acyl-group to the sn-1 position of sn-glycerol 3-phosphate to form 1-acyl-sn-glycerol 3-phosphate (lysophosphatidic acid or LPA). The next three steps are localized to the endoplasmic reticulum membrane. The enzyme 1-acyl-sn-glycerol-3-phosphate acyltransferase converts LPA into phosphatidic acid (1,2-diacyl-sn-glycerol 3-phosphate) by esterifying an acyl-group to the sn-2 position of the glycerol backbone. Next, magnesium-dependent phosphatidate phosphatase catalyzes the conversion of phosphatidic acid into diacylglycerol. Last, the enzyme diacylglycerol O-acyltransferase synthesizes triacylglycerol from diacylglycerol and a fatty acyl-CoA.

References:
PMID 18238778, PMID 21873652, PMID 16214399, PMID 8944226, PMID 24549054, PMID 7772607, PMID 14702039, PMID 17974005